GCF_001423465 (apachecolab/GEM-Generation-Pipeline): Murein Biosynthesis
Organism: an organism or community that the file does not name
15 reactions and 14 genes.
The model file names no subsystems; reactions are grouped by the subsystem or pathway that their identifiers have in BiGG, VMH, KEGG or MetaCyc, so a group may be only a fragment of its pathway.

1. Murein polymerizing transglycosylase (MPTG)
   2 Undecaprenyl-diphospho-N-acetylmuramoyl-(N-acetylglucosamine)-L-ala-D-glu-meso-2,6-diaminopimeloyl-D-ala-D-ala [cytosol] => 2 H+ [cytosol] + Two linked disacharide pentapeptide murein units (uncrosslinked, middle of chain) [periplasm] + 2 Undecaprenyl diphosphate [cytosol]
   Genes: WP_049860839.1 or (WP_056844288.1 and WP_056844428.1 and WP_177327964.1) or (WP_056844288.1 and WP_056844467.1 and WP_177327964.1) or (WP_056844288.1 and WP_056844595.1 and WP_177327964.1) or (WP_056844288.1 and WP_056845256.1 and WP_177327964.1)
   MetaNetX MNXR143249

2. Murein crosslinking transpeptidase 1A:(A2pm->D-ala) (periplasm) (MCTP1App)
   Two linked disacharide pentapeptide murein units (uncrosslinked, middle of chain) => D-Alanine + Two disacharide linked murein units, pentapeptide crosslinked tetrapeptide (A2pm->D-ala) (middle of chain)  (periplasm)
   Genes: WP_049860838.1 or WP_056842209.1 or WP_056844428.1 or WP_056845256.1 or WP_161804298.1
   MetaNetX MNXR101426

3. Murein D,D-carboxypeptidase (murein5px4p) (periplasm) (MDDCP1pp), EC 3.4.16.4
   H2O + Two disacharide linked murein units, pentapeptide crosslinked tetrapeptide (A2pm->D-ala) (middle of chain) => D-Alanine + Two disacharide linked murein units, tetrapeptide corsslinked tetrapeptide (A2pm->D-ala) (middle of chain)  (periplasm)
   Genes: WP_049860842.1 or WP_056843596.1 or WP_082484677.1
   MetaNetX MNXR143206

4. Murein L,D-carboxypeptidase (murein5px4p) (periplasm) (MLDCP1App), EC 3.4.17.13
   H2O + Two disacharide linked murein units, pentapeptide crosslinked tetrapeptide (A2pm->D-ala) (middle of chain) => D-Alanyl-D-alanine + Two disacharide linked murein units, tripeptide crosslinked tetrapeptide (A2pm->D-ala) (middle of chain)  (periplasm)
   Genes: WP_056843610.1
   MetaNetX MNXR143237

5. Murein crosslinking transpeptidase 1B:(A2pm->A2pm) (periplasm) (MCTP1Bpp)
   Two linked disacharide pentapeptide murein units (uncrosslinked, middle of chain) => D-Alanyl-D-alanine + Two disacharide linked murein units, pentapeptide corsslinked tripeptide (A2pm->A2pm) (middle of chain)  (periplasm)
   Genes: WP_056843610.1 or WP_056844428.1 or WP_056845256.1
   MetaNetX MNXR143204

6. Murein L,D-carboxypeptidase (murein5px3p) (periplasm) (MLDCP3App), EC 3.4.17.13
   H2O + Two disacharide linked murein units, pentapeptide corsslinked tripeptide (A2pm->A2pm) (middle of chain) => D-Alanyl-D-alanine + Two disacharide linked murein units, tripeptide crosslinked tripeptide (A2pm->A2pm) (middle of chain)  (periplasm)
   Genes: WP_056843610.1
   MetaNetX MNXR143241

7. Murein D,D-carboxypeptidase (murein5p5p) (periplasm) (MDDCP3pp), EC 3.4.16.4
   H2O + Two linked disacharide pentapeptide murein units (uncrosslinked, middle of chain) => D-Alanine + Two linked disacharide pentapeptide and tetrapeptide murein units (uncrosslinked, middle of chain)  (periplasm)
   Genes: WP_049860842.1 or WP_056843596.1 or WP_082484677.1
   MetaNetX MNXR101431

8. Murein D,D-carboxypeptidase (murein5p4p) (periplasm) (MDDCP4pp), EC 3.4.16.4
   H2O + Two linked disacharide pentapeptide and tetrapeptide murein units (uncrosslinked, middle of chain) => D-Alanine + Two linked disacharide tetrapeptide murein units (uncrosslinked, middle of chain)  (periplasm)
   Genes: WP_049860842.1 or WP_056843596.1 or WP_082484677.1
   MetaNetX MNXR143208

9. Murein L,D-carboxypeptidase (murein4p4p) (periplasm) (MLDCP1Bpp), EC 3.4.17.13
   H2O + Two linked disacharide tetrapeptide murein units (uncrosslinked, middle of chain) => D-Alanine + Two linked disacharide tetrapeptide and tripeptide murein units (uncrosslinked, middle of chain)  (periplasm)
   Genes: WP_056843610.1
   MetaNetX MNXR143238

10. Murein L,D-carboxypeptidase (murein4p3p) (periplasm) (MLDCP2Bpp), EC 3.4.17.13
   H2O + Two linked disacharide tetrapeptide and tripeptide murein units (uncrosslinked, middle of chain) => D-Alanine + Two linked disacharide tripeptide murein units (uncrosslinked, middle of chain)  (periplasm)
   Genes: WP_056843610.1
   MetaNetX MNXR143240

11. Murein L,D-carboxypeptidase (murein5p5p) (periplasm) (MLDCP2App), EC 3.4.17.13
   H2O + Two linked disacharide pentapeptide murein units (uncrosslinked, middle of chain) => D-Alanyl-D-alanine + Two linked disacharide pentapeptide and tripeptide murein units (uncrosslinked, middle of chain)  (periplasm)
   Genes: WP_056843610.1
   MetaNetX MNXR143239

12. Murein D,D-carboxypeptidase (murein5p3p) (periplasm) (MDDCP5pp), EC 3.4.16.4
   H2O + Two linked disacharide pentapeptide and tripeptide murein units (uncrosslinked, middle of chain) => D-Alanine + Two linked disacharide tetrapeptide and tripeptide murein units (uncrosslinked, middle of chain)  (periplasm)
   Genes: WP_049860842.1 or WP_056843596.1 or WP_082484677.1
   MetaNetX MNXR143209

13. Murein polymerizing transglycosylase 2 (three linked units) (MPTG2)
   Two linked disacharide pentapeptide murein units (uncrosslinked, middle of chain) [periplasm] + Undecaprenyl-diphospho-N-acetylmuramoyl-(N-acetylglucosamine)-L-ala-D-glu-meso-2,6-diaminopimeloyl-D-ala-D-ala [cytosol] => H+ [cytosol] + Three linked disacharide pentapeptide murein units (uncrosslinked, middle of chain) [periplasm] + Undecaprenyl diphosphate [cytosol]
   Genes: WP_049860839.1 or (WP_056844288.1 and WP_056844428.1 and WP_177327964.1) or (WP_056844288.1 and WP_056844467.1 and WP_177327964.1) or (WP_056844288.1 and WP_056844595.1 and WP_177327964.1) or (WP_056844288.1 and WP_056845256.1 and WP_177327964.1)
   MetaNetX MNXR143250

14. Murein crosslinking transpeptidase 1A:(A2pm->D-ala) (periplasm) (MCTP2App)
   Three linked disacharide pentapeptide murein units (uncrosslinked, middle of chain) => 2 D-Alanine + Three disacharide linked murein units (pentapeptide crosslinked tetrapeptide (A2pm->D-ala) tetrapeptide corsslinked tetrapeptide (A2pm->D-ala)) (middle of chain)  (periplasm)
   Genes: WP_056842209.1 or WP_056844428.1 or WP_056845256.1 or WP_161804298.1
   MetaNetX MNXR143205

15. Murein D,D-carboxypeptidase (murein5px4px4p) (periplasm) (MDDCP2pp), EC 3.4.16.4
   H2O + Three disacharide linked murein units (pentapeptide crosslinked tetrapeptide (A2pm->D-ala) tetrapeptide corsslinked tetrapeptide (A2pm->D-ala)) (middle of chain) => D-Alanine + Three disacharide linked murein units (tetrapeptide crosslinked tetrapeptide (A2pm->D-ala) & tetrapeptide corsslinked tetrapeptide (A2pm->D-ala)) (middle of chain)  (periplasm)
   Genes: WP_049860842.1 or WP_056843596.1 or WP_082484677.1
   MetaNetX MNXR143207

Genes: WP_049860838.1, WP_056842209.1, WP_056844428.1, WP_056845256.1, WP_161804298.1, WP_056843610.1, WP_049860842.1, WP_056843596.1, WP_082484677.1, WP_049860839.1, WP_056844288.1, WP_177327964.1, WP_056844467.1, WP_056844595.1